One subsystem of AGORA2 Acinetobacter baumannii NIPH 201, a genome-scale metabolic model of Acinetobacter baumannii NIPH 201, version 2.01: 5 reactions and 3 genes.

1. nitric oxide dioxygenase, EC 1.14.12.17
   NADH + 2 Nitric oxide + 2 O2 => H+ + NAD+ + 2 Nitrate  (cytosol)
   Genes: 1217630.3.414_87.peg

2. nitrate reductase NADH, EC 1.7.1.1
   H+ + NADH + Nitrate => H2O + NAD+ + Nitrite  (cytosol)
   Genes: 1217630.3.1508_34.peg

3. nitrate reductase NADPH, EC 1.7.1.3
   H+ + NADPH + Nitrate => H2O + NADP+ + Nitrite  (cytosol)
   Genes: 1217630.3.1508_34.peg

4. nitric oxide dioxygenase, EC 1.14.12.17
   NADPH + 2 Nitric oxide + 2 O2 => H+ + NADP+ + 2 Nitrate  (cytosol)
   Genes: 1217630.3.414_87.peg

5. Ureidoglycolate hydrolase, EC 3.5.3.19
   H2O + 2 H+ + (-)-Ureidoglycolate => CO2 + glyoxylate + 2 Ammonium  (cytosol)
   Genes: F922_RS05215

Genes: 1217630.3.414_87.peg, 1217630.3.1508_34.peg, F922_RS05215

Subsystem: Nitrogen metabolism